Published model iJN746: Citric Acid Cycle
Organism: Pseudomonas putida KT2440
11 reactions and 21 genes.
The model file names no subsystems; reactions are grouped by the subsystem or pathway that their identifiers have in BiGG, VMH, KEGG or MetaCyc, so a group may be only a fragment of its pathway.

- Flavin adenine dinucleotide oxidized + Succinate ⇌ Flavin adenine dinucleotide reduced + Fumarate in the cytosol. succinate dehydrogenase (EC 1.3.5.1), encoded by PP_4191 and PP_4190 and PP_4192 and PP_4193.
- Fumarate + H2O ⇌ L-Malate in the cytosol. fumarase (EC 4.2.1.2), encoded by PP_0944 or PP_0897 or PP_1755.
- L-Malate + Nicotinamide adenine dinucleotide ⇌ H+ + Nicotinamide adenine dinucleotide - reduced + Oxaloacetate in the cytosol. malate dehydrogenase (EC 1.1.1.299, 1.1.1.37), encoded by PP_0654.
- Acetyl-CoA + H2O + Oxaloacetate → Citrate + Coenzyme A + H+ in the cytosol. citrate synthase (EC 2.3.3.1, 2.3.3.16, 2.3.3.3), encoded by PP_4194.
- Citrate ⇌ Isocitrate in the cytosol. aconitase (EC 4.2.1.3), encoded by PP_2112 or PP_2339.
- cis-Aconitate + H2O ⇌ Isocitrate in the cytosol. aconitase (half-reaction B, Isocitrate hydro-lyase) (EC 4.2.1.3), encoded by PP_2112 or PP_2339.
- Isocitrate + Nicotinamide adenine dinucleotide phosphate ⇌ 2-Oxoglutarate + CO2 + Nicotinamide adenine dinucleotide phosphate - reduced in the cytosol. isocitrate dehydrogenase (NADP) (EC 1.1.1.42), encoded by PP_4012 or PP_4011.
- 2-Oxoglutarate + Coenzyme A + Nicotinamide adenine dinucleotide → CO2 + Nicotinamide adenine dinucleotide - reduced + Succinyl-CoA in the cytosol. 2-Oxoglutarate dehydrogenase (EC 1.2.1.52, 1.2.4.2, 1.8.1.4), encoded by PP_4189 and PP_4188 and PP_4187.
- ATP + Coenzyme A + Succinate ⇌ ADP + Phosphate + Succinyl-CoA in the cytosol. succinyl-CoA synthetase (ADP-forming) (EC 6.2.1.5), encoded by PP_4186 and PP_4185.
- Citrate ⇌ cis-Aconitate + H2O in the cytosol. aconitase (half-reaction A, Citrate hydro-lyase) (EC 4.2.1.3), encoded by PP_2112 or PP_2339.
- L-Malate + Ubiquinone-8 → Oxaloacetate + Ubiquinol-8 in the cytosol. Malate dehydrogenase (ubiquinone 8 as acceptor), encoded by PP_0751 or PP_2925 or PP_1251.

Genes: PP_2112, PP_2339, PP_4189, PP_4188, PP_4187, PP_4194, PP_0944, PP_0897, PP_1755, PP_4012, PP_4011, PP_0654, PP_0751, PP_2925, PP_1251, PP_4191, PP_4190, PP_4192, PP_4193, PP_4186, PP_4185